Microbial metabolism in diverse environments - Paracoccus ferrooxidans (part 3 of 3)
KEGG pathway pfeo01120
Organism: Paracoccus ferrooxidans (Prokaryotes > Bacteria > Alphaproteobacteria > Paracoccus)
Projected from a reference pathway through KEGG orthologs, so not all of it need apply to this organism.

Further reactions
* 3'-Phosphoadenylyl sulfate <=> Adenylyl sulfate. 3'-Phosphoadenylyl sulfate + H2O <=> Adenylyl sulfate + Orthophosphate (R00508, EC 3.1.3.7). Catalysed by 3'(2'), 5'-bisphosphate nucleotidase: E3U26_05930.
* O-Succinyl-L-homoserine + Hydrogen sulfide <=> L-Homocysteine + Succinate (R01288, EC 2.5.1.-). Catalysed by O-succinylhomoserine sulfhydrylase: metZ (E3U26_19700).
* Hydrogen sulfide <=> Polysulfide. n Hydrogen sulfide + n Quinone <=> Polysulfide + n Hydroquinone (R10152, EC 1.8.5.4). Catalysed by sulfide:quinone oxidoreductase: E3U26_15235.
* 3-Oxoadipate <=> 2-Maleylacetate. 3-Oxoadipate + NAD+ <=> 2-Maleylacetate + NADH + H+ (R02988, EC 1.3.1.32). Catalysed by maleylacetate reductase: E3U26_16710.
* 3-Oxoadipate <=> 2-Maleylacetate. 3-Oxoadipate + NADP+ <=> 2-Maleylacetate + NADPH + H+ (R02989, EC 1.3.1.32). Catalysed by maleylacetate reductase: E3U26_16710.
* 3-Oxoadipate <=> 3-Oxoadipyl-CoA. Succinyl-CoA + 3-Oxoadipate <=> Succinate + 3-Oxoadipyl-CoA (R02990, EC 2.8.3.6). Catalysed by 3-oxoadipate CoA-transferase, alpha subunit: E3U26_16740; 3-oxoadipate CoA-transferase, beta subunit: E3U26_16735.
* Anthranilate <=> Anthraniloyl-CoA. ATP + Anthranilate + CoA <=> AMP + Diphosphate + Anthraniloyl-CoA (R00982, EC 6.2.1.32). Catalysed by 2-aminobenzoate-CoA ligase: E3U26_16970.
* Anthraniloyl-CoA <=> 2-Amino-5-oxocyclohex-1-enecarbonyl-CoA. Anthraniloyl-CoA + Oxygen + 2 NADH + 2 H+ <=> 2-Amino-5-oxocyclohex-1-enecarbonyl-CoA + H2O + 2 NAD+ (R03998, EC 1.14.13.40). Catalysed by anthraniloyl-CoA monooxygenase: E3U26_13030.
* Anthraniloyl-CoA <=> 2-Amino-5-oxocyclohex-1-enecarbonyl-CoA. Anthraniloyl-CoA + Oxygen + 2 NADPH + 2 H+ <=> 2-Amino-5-oxocyclohex-1-enecarbonyl-CoA + H2O + 2 NADP+ (R03999, EC 1.14.13.40). Catalysed by anthraniloyl-CoA monooxygenase: E3U26_13030.
* Thiosulfate <=> Sulfite. Thiosulfate + Cyanide ion <=> Sulfite + Thiocyanate (R01931, EC 2.8.1.1). Catalysed by thiosulfate/3-mercaptopyruvate sulfurtransferase: sseA (E3U26_10770).
* Parapyruvate <=> Pyruvate. Parapyruvate <=> 2 Pyruvate (R00008, EC 4.1.3.17). Catalysed by 4-hydroxy-4-methyl-2-oxoglutarate aldolase: E3U26_18790.
* Carbamoyl phosphate <=> Ammonia + CO2. ATP + Ammonia + HCO3- <=> ADP + Carbamoyl phosphate + H2O (R00150, EC 2.7.2.2). Catalysed by carbamate kinase: arcC (E3U26_11815), arcC (E3U26_18700).
* D-Glucose 1-phosphate <=> UDP-glucose. UTP + D-Glucose 1-phosphate <=> Diphosphate + UDP-glucose (R00289, EC 2.7.7.9). Catalysed by UTP--glucose-1-phosphate uridylyltransferase: E3U26_05915.
* 4-Carboxy-4-hydroxy-2-oxoadipate <=> Pyruvate + Oxaloacetate. 4-Carboxy-4-hydroxy-2-oxoadipate <=> Oxaloacetate + Pyruvate (R00350, EC 4.1.3.17). Catalysed by 4-hydroxy-4-methyl-2-oxoglutarate aldolase: E3U26_18790.
* O-Phospho-L-serine <=> L-Serine. O-Phospho-L-serine + H2O <=> L-Serine + Orthophosphate (R00582, EC 3.1.3.3). Catalysed by phosphoserine phosphatase: serB (E3U26_04965).
* (R)-Lactate <=> Pyruvate. (R)-Lactate + NAD+ <=> Pyruvate + NADH + H+ (R00704, EC 1.1.1.28). Catalysed by D-lactate dehydrogenase (quinone): E3U26_17520.
* Ethanol <=> Acetaldehyde. Ethanol + NAD+ <=> Acetaldehyde + NADH + H+ (R00754, EC 1.1.1.1). Catalysed by S-(hydroxymethyl)glutathione dehydrogenase / alcohol dehydrogenase: E3U26_08210, E3U26_15915; alcohol dehydrogenase, propanol-preferring: adhP (E3U26_06290), E3U26_22365.
* D-Fructose 1-phosphate <=> Glycerone phosphate. D-Fructose 1-phosphate <=> Glycerone phosphate + D-Glyceraldehyde (R02568, EC 4.1.2.13). Catalysed by fructose-bisphosphate aldolase, class II: E3U26_01305; fructose-bisphosphate aldolase, class I: E3U26_19795.
* alpha-D-Glucose <=> beta-D-Glucose (R01602, EC 5.1.3.3). Catalysed by aldose 1-epimerase: E3U26_08710.
* beta-D-Glucose <=> beta-D-Glucose 6-phosphate. ATP + beta-D-Glucose <=> ADP + beta-D-Glucose 6-phosphate (R01600, EC 2.7.1.2). Catalysed by glucokinase: E3U26_09050.
* alpha-D-Glucose <=> alpha-D-Glucose 6-phosphate. ATP + alpha-D-Glucose <=> ADP + alpha-D-Glucose 6-phosphate (R01786, EC 2.7.1.2). Catalysed by glucokinase: E3U26_09050.
* D-Glucose 1-phosphate <=> alpha-D-Glucose 6-phosphate (R00959, EC 5.4.2.2). Catalysed by phosphoglucomutase: E3U26_23080.
* Butanoyl-CoA <=> Crotonoyl-CoA. Butanoyl-CoA + FAD <=> FADH2 + Crotonoyl-CoA (R01175, EC 1.3.8.1). Catalysed by butyryl-CoA dehydrogenase: E3U26_13375, E3U26_17630.
* myo-Inositol <=> 2,4,6/3,5-Pentahydroxycyclohexanone. myo-Inositol + NAD+ <=> 2,4,6/3,5-Pentahydroxycyclohexanone + NADH + H+ (R01183, EC 1.1.1.18). Catalysed by myo-inositol 2-dehydrogenase / D-chiro-inositol 1-dehydrogenase: iolG (E3U26_21060), E3U26_21115.
* 2,4,6/3,5-Pentahydroxycyclohexanone <=> 3D-3,5/4-Trihydroxycyclohexane-1,2-dione. 2,4,6/3,5-Pentahydroxycyclohexanone <=> 3D-3,5/4-Trihydroxycyclohexane-1,2-dione + H2O (R02782, EC 4.2.1.44). Catalysed by inosose dehydratase: iolE (E3U26_21050).
* 3D-3,5/4-Trihydroxycyclohexane-1,2-dione <=> 5-Deoxy-D-glucuronate. 3D-3,5/4-Trihydroxycyclohexane-1,2-dione + H2O <=> 5-Deoxy-D-glucuronate (R08603, EC 3.7.1.22). Catalysed by 3D-(3,5/4)-trihydroxycyclohexane-1,2-dione acylhydrolase (decyclizing): iolD (E3U26_21055).
* 5-Deoxy-D-glucuronate <=> 2-Deoxy-5-keto-D-gluconic acid (R08503, EC 5.3.1.30). Catalysed by 5-deoxy-glucuronate isomerase: iolB (E3U26_21020).
* 2-Deoxy-5-keto-D-gluconic acid <=> 2-Deoxy-5-keto-D-gluconic acid 6-phosphate. 2-Deoxy-5-keto-D-gluconic acid + ATP <=> 2-Deoxy-5-keto-D-gluconic acid 6-phosphate + ADP (R05661, EC 2.7.1.92). Catalysed by 5-dehydro-2-deoxygluconokinase: iolC (E3U26_21030).
* Pyridoxamine <=> Pyridoxal. Pyridoxamine + H2O + Oxygen <=> Pyridoxal + Ammonia + Hydrogen peroxide (R01710, EC 1.4.3.5). Catalysed by pyridoxamine 5'-phosphate oxidase: pdxH (E3U26_11570).
* Pyridoxine <=> Pyridoxal. Pyridoxine + Oxygen <=> Pyridoxal + Hydrogen peroxide (R01711, EC 1.4.3.5). Catalysed by pyridoxamine 5'-phosphate oxidase: pdxH.
* O-Phospho-L-homoserine <=> L-Threonine. O-Phospho-L-homoserine + H2O <=> L-Threonine + Orthophosphate (R01466, EC 4.2.3.1). Catalysed by threonine synthase: E3U26_19615.
* L-Threonine <=> Glycine. L-Threonine <=> Glycine + Acetaldehyde (R00751, EC 4.1.2.48). Catalysed by threonine aldolase: E3U26_02280.
* L-Homoserine <=> L-Aspartate 4-semialdehyde. L-Homoserine + NAD+ <=> L-Aspartate 4-semialdehyde + NADH + H+ (R01773, EC 1.1.1.3). Catalysed by homoserine dehydrogenase: E3U26_23835.
* L-Homoserine <=> L-Aspartate 4-semialdehyde. L-Homoserine + NADP+ <=> L-Aspartate 4-semialdehyde + NADPH + H+ (R01775, EC 1.1.1.3). Catalysed by homoserine dehydrogenase: E3U26_23835.
* L-Homoserine <=> O-Succinyl-L-homoserine. Succinyl-CoA + L-Homoserine <=> CoA + O-Succinyl-L-homoserine (R01777, EC 2.3.1.46). Catalysed by homoserine O-succinyltransferase/O-acetyltransferase: E3U26_23950.
* 2,4-Diketo-3-deoxy-L-fuconate <=> (S)-Lactate. 2,4-Diketo-3-deoxy-L-fuconate + H2O <=> (S)-Lactate + Pyruvate (R10691, EC 3.7.1.26). Catalysed by 2,4-didehydro-3-deoxy-L-rhamnonate hydrolase: E3U26_08700.
* D-Mannonate <=> D-Fructuronate. D-Mannonate + NAD+ <=> D-Fructuronate + NADH + H+ (R02454, EC 1.1.1.57). Catalysed by fructuronate reductase: E3U26_13115.
* 4-Hydroxyphenylacetate <=> 3,4-Dihydroxyphenylacetate. 4-Hydroxyphenylacetate + Oxygen + NADH + H+ <=> 3,4-Dihydroxyphenylacetate + NAD+ + H2O (R02698, EC 1.14.14.9). Catalysed by 4-hydroxyphenylacetate 3-monooxygenase: E3U26_16640.
* N-Succinyl-LL-2,6-diaminoheptanedioate <=> LL-2,6-Diaminoheptanedioate. N-Succinyl-LL-2,6-diaminoheptanedioate + H2O <=> Succinate + LL-2,6-Diaminoheptanedioate (R02734, EC 3.5.1.18). Catalysed by succinyl-diaminopimelate desuccinylase: dapE (E3U26_17955), E3U26_19380.
* LL-2,6-Diaminoheptanedioate <=> meso-2,6-Diaminoheptanedioate (R02735, EC 5.1.1.7). Catalysed by diaminopimelate epimerase: E3U26_06945.
* meso-2,6-Diaminoheptanedioate <=> L-Lysine. meso-2,6-Diaminoheptanedioate <=> L-Lysine + CO2 (R00451, EC 4.1.1.20). Catalysed by diaminopimelate decarboxylase: lysA (E3U26_00745), E3U26_21255.
* L-Fuculose 1-phosphate <=> (S)-Lactaldehyde + Glycerone phosphate. L-Fuculose 1-phosphate <=> Glycerone phosphate + (S)-Lactaldehyde (R02262, EC 4.1.2.17). Catalysed by L-fuculose-phosphate aldolase: E3U26_14205.
* 2-Carboxy-2,5-dihydro-5-oxofuran-2-acetate <=> 3-Carboxy-cis,cis-muconate (R03307, EC 5.5.1.2). Catalysed by 3-carboxy-cis,cis-muconate cycloisomerase: E3U26_15750.
* 2-Carboxy-2,5-dihydro-5-oxofuran-2-acetate <=> 2-Oxo-2,3-dihydrofuran-5-acetate. 2-Carboxy-2,5-dihydro-5-oxofuran-2-acetate <=> 2-Oxo-2,3-dihydrofuran-5-acetate + CO2 (R03470, EC 4.1.1.44). Catalysed by 4-carboxymuconolactone decarboxylase: E3U26_11000, E3U26_12595, pcaC (E3U26_15770), E3U26_19000.
* 3-Hydroxy-3-(4-methylpent-3-en-1-yl)glutaryl-CoA <=> 7-Methyl-3-oxo-6-octenoyl-CoA. 3-Hydroxy-3-(4-methylpent-3-en-1-yl)glutaryl-CoA <=> 7-Methyl-3-oxo-6-octenoyl-CoA + Acetate (R08090, EC 4.1.3.4). Catalysed by hydroxymethylglutaryl-CoA lyase: E3U26_00635, E3U26_02540, E3U26_03970.
* (2E)-5-Methylhexa-2,4-dienoyl-CoA <=> 3-Hydroxy-5-methylhex-4-enoyl-CoA. (2E)-5-Methylhexa-2,4-dienoyl-CoA + H2O <=> 3-Hydroxy-5-methylhex-4-enoyl-CoA (R08093, EC 4.2.1.17). Catalysed by 3-hydroxyacyl-CoA dehydrogenase / enoyl-CoA hydratase / 3-hydroxybutyryl-CoA epimerase: E3U26_17810.
* 3-Hydroxy-5-methylhex-4-enoyl-CoA <=> 5-Methyl-3-oxo-4-hexenoyl-CoA. 3-Hydroxy-5-methylhex-4-enoyl-CoA + NAD+ <=> 5-Methyl-3-oxo-4-hexenoyl-CoA + NADH + H+ (R08094, EC 1.1.1.35). Catalysed by 3-hydroxyacyl-CoA dehydrogenase / enoyl-CoA hydratase / 3-hydroxybutyryl-CoA epimerase: E3U26_17810.
* 2-Chloromaleylacetate <=> 2-Maleylacetate. 2-Chloromaleylacetate + NADH <=> 2-Maleylacetate + NAD+ + Cl- (R05355, EC 1.3.1.32). Catalysed by maleylacetate reductase: E3U26_16710.
* O-Phospho-L-serine <=> 3-Phosphonooxypyruvate. O-Phospho-L-serine + 2-Oxoglutarate <=> 3-Phosphonooxypyruvate + L-Glutamate (R04173, EC 2.6.1.52). Catalysed by phosphoserine aminotransferase: E3U26_04960.
* 2,3,4,5-Tetrahydrodipicolinate <=> (2S,4S)-4-Hydroxy-2,3,4,5-tetrahydrodipicolinate. 2,3,4,5-Tetrahydrodipicolinate + NAD+ + H2O <=> (2S,4S)-4-Hydroxy-2,3,4,5-tetrahydrodipicolinate + NADH + H+ (R04198, EC 1.17.1.8). Catalysed by 4-hydroxy-tetrahydrodipicolinate reductase: E3U26_08460.
* 2,3,4,5-Tetrahydrodipicolinate <=> (2S,4S)-4-Hydroxy-2,3,4,5-tetrahydrodipicolinate. 2,3,4,5-Tetrahydrodipicolinate + NADP+ + H2O <=> (2S,4S)-4-Hydroxy-2,3,4,5-tetrahydrodipicolinate + NADPH + H+ (R04199, EC 1.17.1.8). Catalysed by 4-hydroxy-tetrahydrodipicolinate reductase: E3U26_08460.
* 3-Chloro-cis,cis-muconate <=> Protoanemonin. 3-Chloro-cis,cis-muconate <=> Protoanemonin + Hydrochloric acid + CO2 (R05390, EC 5.5.1.1). Catalysed by muconate cycloisomerase: E3U26_15370.
* Protoanemonin <=> cis-Acetylacrylate. Protoanemonin + H2O <=> cis-Acetylacrylate (R05510, EC 3.1.1.45). Catalysed by carboxymethylenebutenolidase: E3U26_05350.
* 2-Bromomaleylacetate <=> 2-Maleylacetate. 2-Bromomaleylacetate + NADH + H+ <=> 2-Maleylacetate + NAD+ + Bromide (R07781, EC 1.3.1.32). Catalysed by maleylacetate reductase: E3U26_16710.
* 2,3,4,5-Tetrahydrodipicolinate <=> N-Succinyl-2-L-amino-6-oxoheptanedioate. Succinyl-CoA + 2,3,4,5-Tetrahydrodipicolinate + H2O <=> CoA + N-Succinyl-2-L-amino-6-oxoheptanedioate (R04365, EC 2.3.1.117). Catalysed by 2,3,4,5-tetrahydropyridine-2,6-dicarboxylate N-succinyltransferase: dapD (E3U26_09815).
* N-Succinyl-LL-2,6-diaminoheptanedioate <=> N-Succinyl-2-L-amino-6-oxoheptanedioate. N-Succinyl-LL-2,6-diaminoheptanedioate + 2-Oxoglutarate <=> N-Succinyl-2-L-amino-6-oxoheptanedioate + L-Glutamate (R04475, EC 2.6.1.17). Catalysed by acetylornithine/N-succinyldiaminopimelate aminotransferase: E3U26_04545.
* 4-Carboxy-4-hydroxy-2-oxoadipate <=> (1E,3E)-4-Hydroxybuta-1,3-diene-1,2,4-tricarboxylate. 4-Carboxy-4-hydroxy-2-oxoadipate <=> (1E)-4-Oxobut-1-ene-1,2,4-tricarboxylate + H2O (R04478, EC 4.2.1.83). Catalysed by 4-oxalmesaconate hydratase: E3U26_12620.
* cis-4-Carboxymethylenebut-2-en-4-olide <=> 2-Maleylacetate. cis-4-Carboxymethylenebut-2-en-4-olide + H2O <=> 2-Maleylacetate (R03893, EC 3.1.1.45). Catalysed by carboxymethylenebutenolidase: E3U26_05350.
* 3-Sulfocatechol <=> 2-Hydroxymuconate. 3-Sulfocatechol + Oxygen + H2O <=> 2-Hydroxymuconate + Sulfite (R07795, EC 1.13.11.2). Catalysed by catechol 2,3-dioxygenase: E3U26_06445.
* Chloroacetaldehyde <=> Chloroacetic acid. Chloroacetaldehyde + NAD+ + H2O <=> Chloroacetic acid + NADH + H+ (R05286, EC 1.2.1.3). Catalysed by aldehyde dehydrogenase (NAD+): E3U26_01460, E3U26_07750, E3U26_08690, E3U26_19110, E3U26_19400, E3U26_21440.
* 2-Chloroethanol <=> Chloroacetaldehyde. 2-Chloroethanol + 2 Ferricytochrome cL <=> Chloroacetaldehyde + 2 Ferrocytochrome cL + 2 H+ (R09128, EC 1.1.2.7). Catalysed by methanol dehydrogenase (cytochrome c) subunit 1: E3U26_14470; methanol dehydrogenase (cytochrome c) subunit 2: E3U26_14485.
* 4-Methylmuconolactone <=> 3-Methyl-cis,cis-hexadienedioate (R05300, EC 5.5.1.1). Catalysed by muconate cycloisomerase: E3U26_15370.
* trans-3-Chloro-2-propene-1-ol <=> trans-3-Chloroallyl aldehyde. trans-3-Chloro-2-propene-1-ol + NAD+ <=> trans-3-Chloroallyl aldehyde + NADH + H+ (R05233, EC 1.1.1.1). Catalysed by S-(hydroxymethyl)glutathione dehydrogenase / alcohol dehydrogenase: E3U26_08210, E3U26_15915; alcohol dehydrogenase, propanol-preferring: adhP, E3U26_22365.
* trans-3-Chloroallyl aldehyde <=> trans-3-Chloroacrylic acid. trans-3-Chloroallyl aldehyde + H2O <=> trans-3-Chloroacrylic acid + 2 H+ (R05237, EC 1.2.1.3). Catalysed by aldehyde dehydrogenase (NAD+): E3U26_01460, E3U26_07750, E3U26_08690, E3U26_19110, E3U26_19400, E3U26_21440.
* cis-3-Chloro-2-propene-1-ol <=> cis-3-Chloroallyl aldehyde. cis-3-Chloro-2-propene-1-ol + NAD+ <=> cis-3-Chloroallyl aldehyde + NADH + H+ (R05234, EC 1.1.1.1). Catalysed by S-(hydroxymethyl)glutathione dehydrogenase / alcohol dehydrogenase: E3U26_08210, E3U26_15915; alcohol dehydrogenase, propanol-preferring: adhP, E3U26_22365.
* cis-3-Chloroallyl aldehyde <=> cis-3-Chloroacrylic acid. cis-3-Chloroallyl aldehyde + H2O <=> cis-3-Chloroacrylic acid + 2 H+ (R05238, EC 1.2.1.3). Catalysed by aldehyde dehydrogenase (NAD+): E3U26_01460, E3U26_07750, E3U26_08690, E3U26_19110, E3U26_19400, E3U26_21440.
* 2,4-Dichlorophenol <=> 3,5-Dichlorocatechol. 2,4-Dichlorophenol + Oxygen + NADPH + H+ <=> 3,5-Dichlorocatechol + NADP+ + H2O (R03997, EC 1.14.13.20). Catalysed by 2,4-dichlorophenol 6-monooxygenase: E3U26_16715.
* 3-Vinylcatechol <=> 2-Hydroxy-6-oxoocta-2,4,7-trienoate. 3-Vinylcatechol + Oxygen <=> 2-Hydroxy-6-oxoocta-2,4,7-trienoate (R05404, EC 1.13.11.2). Catalysed by catechol 2,3-dioxygenase: E3U26_06445.
* Phenylpropanoate <=> cis-3-(Carboxy-ethyl)-3,5-cyclo-hexadiene-1,2-diol. Phenylpropanoate + Oxygen + NADH + H+ <=> cis-3-(Carboxy-ethyl)-3,5-cyclo-hexadiene-1,2-diol + NAD+ (R06782, EC 1.14.12.19). Catalysed by 3-phenylpropionate/trans-cinnamate dioxygenase ferredoxin reductase component: E3U26_00540, E3U26_06045, E3U26_13480.
* 4-Chlorophenol <=> 4-Chlorocatechol. 4-Chlorophenol + Oxygen + NADPH + H+ <=> 4-Chlorocatechol + NADP+ + H2O (R05441, EC 1.14.13.20). Catalysed by 2,4-dichlorophenol 6-monooxygenase: E3U26_16715.
* 4-Chlorocatechol <=> 3-Chloro-cis,cis-muconate. 4-Chlorocatechol + Oxygen <=> 3-Chloro-cis,cis-muconate (R04258, EC 1.13.11.1). Catalysed by catechol 1,2-dioxygenase: catA.
* 4-Chlorocatechol <=> 5-Chloro-2-hydroxymuconic semialdehyde. 4-Chlorocatechol + Oxygen <=> 5-Chloro-2-hydroxymuconic semialdehyde (R05406, EC 1.13.11.2). Catalysed by catechol 2,3-dioxygenase: E3U26_06445.
* Lactoyl-CoA <=> (S)-Lactate. Lactoyl-CoA + Acetate <=> (S)-Lactate + Acetyl-CoA (R05508, EC 2.8.3.1). Catalysed by propionate CoA-transferase: E3U26_14100.
* cis-2-Chloro-4-carboxymethylenebut-2-en-1,4-olide <=> 2-Chloromaleylacetate. cis-2-Chloro-4-carboxymethylenebut-2-en-1,4-olide + H2O <=> 2-Chloromaleylacetate (R05511, EC 3.1.1.45). Catalysed by carboxymethylenebutenolidase: E3U26_05350.
* trans-4-Carboxymethylenebut-2-en-4-olide <=> 2-Maleylacetate. trans-4-Carboxymethylenebut-2-en-4-olide + H2O <=> 2-Maleylacetate (R06838, EC 3.1.1.45). Catalysed by carboxymethylenebutenolidase: E3U26_05350.
* D-Mannonate <=> 2-Dehydro-3-deoxy-D-gluconate. D-Mannonate <=> 2-Dehydro-3-deoxy-D-gluconate + H2O (R05606, EC 4.2.1.8). Catalysed by mannonate dehydratase: uxuA (E3U26_13110).
* 2,5-Dichloro-carboxymethylenebut-2-en-4-olide <=> 2,5-Dichloro-4-oxohex-2-enedioate. 2,5-Dichloro-carboxymethylenebut-2-en-4-olide + H2O <=> 2,5-Dichloro-4-oxohex-2-enedioate (R06835, EC 3.1.1.45). Catalysed by carboxymethylenebutenolidase: E3U26_05350.
* 2,5-Dichloro-4-oxohex-2-enedioate <=> 2-Chloro-3-oxoadipate. 2,5-Dichloro-4-oxohex-2-enedioate + 2 NADH + 2 H+ <=> 2-Chloro-3-oxoadipate + Hydrochloric acid + 2 NAD+ (R06848, EC 1.3.1.32). Catalysed by maleylacetate reductase: E3U26_16710.
* 1-Hydroxymethylnaphthalene <=> 1-Naphthaldehyde. 1-Hydroxymethylnaphthalene + NAD+ <=> 1-Naphthaldehyde + NADH + H+ (R06917, EC 1.1.1.1). Catalysed by S-(hydroxymethyl)glutathione dehydrogenase / alcohol dehydrogenase: E3U26_08210, E3U26_15915; alcohol dehydrogenase, propanol-preferring: adhP, E3U26_22365.
* (2-Naphthyl)methanol <=> 2-Naphthaldehyde. (2-Naphthyl)methanol + NAD+ <=> 2-Naphthaldehyde + NADH + H+ (R06927, EC 1.1.1.1). Catalysed by S-(hydroxymethyl)glutathione dehydrogenase / alcohol dehydrogenase: E3U26_08210, E3U26_15915; alcohol dehydrogenase, propanol-preferring: adhP, E3U26_22365.
* 2-Phenylacetamide <=> Phenylacetic acid. 2-Phenylacetamide + H2O <=> Phenylacetic acid + Ammonia (R02540, EC 3.5.1.4). Catalysed by amidase: E3U26_01870.
* Benzamide <=> Benzoate. Benzamide + H2O <=> Benzoate + Ammonia (R05590, EC 3.5.1.4). Catalysed by amidase: E3U26_01870.
* 2,4-Diamino-6-nitrotoluene <=> 2,4-Diamino-6-hydroxylaminotoluene (R08034, EC 1.12.99.6). Catalysed by hydrogenase large subunit: E3U26_00010; hydrogenase small subunit: E3U26_00005; uptake hydrogenase small subunit: E3U26_12680; uptake hydrogenase large subunit: E3U26_12685.
* 2-Fluorobenzoate <=> 2-Fluorocyclohexadiene-cis,cis-1,2-diol-1-carboxylate. 2-Fluorobenzoate + NADH + H+ + Oxygen <=> 2-Fluorocyclohexadiene-cis,cis-1,2-diol-1-carboxylate + NAD+ (R08100, EC 1.14.12.10). Catalysed by benzoate/toluate 1,2-dioxygenase subunit alpha: E3U26_15385; benzoate/toluate 1,2-dioxygenase subunit beta: benB.
* 2-Fluorobenzoate <=> 6-Fluorocyclohexadiene-cis,cis-1,2-diol-1-carboxylate. 2-Fluorobenzoate + NADH + H+ + Oxygen <=> 6-Fluorocyclohexadiene-cis,cis-1,2-diol-1-carboxylate + NAD+ (R08101, EC 1.14.12.10). Catalysed by benzoate/toluate 1,2-dioxygenase subunit alpha: E3U26_15385; benzoate/toluate 1,2-dioxygenase subunit beta: benB.
* 3-Fluorocatechol <=> 2-Fluoro-cis,cis-muconate. 3-Fluorocatechol + Oxygen <=> 2-Fluoro-cis,cis-muconate (R08114, EC 1.13.11.1). Catalysed by catechol 1,2-dioxygenase: catA.
* 5-Fluoromuconolactone <=> 2-Maleylacetate. 5-Fluoromuconolactone + H2O <=> 2-Maleylacetate + Hydrofluoric acid (R08120, EC 3.1.1.45). Catalysed by carboxymethylenebutenolidase: E3U26_05350.
* 4-Fluorocatechol <=> 3-Fluoro-cis,cis-muconate. 4-Fluorocatechol + Oxygen <=> 3-Fluoro-cis,cis-muconate (R08115, EC 1.13.11.1). Catalysed by catechol 1,2-dioxygenase: catA.
* 3-Fluoro-cis,cis-muconate <=> 4-Fluoromuconolactone (R08116, EC 5.5.1.1). Catalysed by muconate cycloisomerase: E3U26_15370.
* 4-Fluoromuconolactone <=> 2-Maleylacetate. 4-Fluoromuconolactone + H2O <=> 2-Maleylacetate + Hydrofluoric acid (R08121, EC 3.1.1.45). Catalysed by carboxymethylenebutenolidase: E3U26_05350.
* 3-Fluorobenzoate <=> 3-Fluorocyclohexadiene-cis,cis-1,2-diol-1-carboxylate. 3-Fluorobenzoate + NADH + Oxygen + H+ <=> 3-Fluorocyclohexadiene-cis,cis-1,2-diol-1-carboxylate + NAD+ (R08108, EC 1.14.12.10). Catalysed by benzoate/toluate 1,2-dioxygenase subunit alpha: E3U26_15385; benzoate/toluate 1,2-dioxygenase subunit beta: benB.
* 3-Fluorocyclohexadiene-cis,cis-1,2-diol-1-carboxylate <=> 3-Fluorocatechol. 3-Fluorocyclohexadiene-cis,cis-1,2-diol-1-carboxylate + NAD+ <=> 3-Fluorocatechol + NADH + CO2 + H+ (R08111, EC 1.3.1.25). Catalysed by dihydroxycyclohexadiene carboxylate dehydrogenase: E3U26_15400.
* 3-Fluorobenzoate <=> 5-Fluorocyclohexadiene-cis,cis-1,2-diol-1-carboxylate. 3-Fluorobenzoate + NADH + H+ + Oxygen <=> 5-Fluorocyclohexadiene-cis,cis-1,2-diol-1-carboxylate + NAD+ (R08109, EC 1.14.12.10). Catalysed by benzoate/toluate 1,2-dioxygenase subunit alpha: E3U26_15385; benzoate/toluate 1,2-dioxygenase subunit beta: benB.
* 5-Fluorocyclohexadiene-cis,cis-1,2-diol-1-carboxylate <=> 4-Fluorocatechol. 5-Fluorocyclohexadiene-cis,cis-1,2-diol-1-carboxylate + NAD+ <=> 4-Fluorocatechol + NADH + CO2 + H+ (R08112, EC 1.3.1.25). Catalysed by dihydroxycyclohexadiene carboxylate dehydrogenase: E3U26_15400.
* 4-Fluorobenzoate <=> 4-Fluorocyclohexadiene-cis,cis-1,2-diol-1-carboxylate. 4-Fluorobenzoate + NADH + H+ + Oxygen <=> 4-Fluorocyclohexadiene-cis,cis-1,2-diol-1-carboxylate + NAD+ (R08110, EC 1.14.12.10). Catalysed by benzoate/toluate 1,2-dioxygenase subunit alpha: E3U26_15385; benzoate/toluate 1,2-dioxygenase subunit beta: benB.
* 4-Fluorocyclohexadiene-cis,cis-1,2-diol-1-carboxylate <=> 4-Fluorocatechol. 4-Fluorocyclohexadiene-cis,cis-1,2-diol-1-carboxylate + NAD+ <=> 4-Fluorocatechol + NADH + CO2 + H+ (R08113, EC 1.3.1.25). Catalysed by dihydroxycyclohexadiene carboxylate dehydrogenase: E3U26_15400.
* L-Fucose <=> L-Fucono-1,5-lactone. L-Fucose + NAD+ <=> L-Fucono-1,5-lactone + NADH + H+ (R08926, EC 1.1.1.122). Catalysed by D-threo-aldose 1-dehydrogenase: E3U26_14115.
* 2-Dehydro-3-deoxy-L-fuconate <=> 2,4-Diketo-3-deoxy-L-fuconate. 2-Dehydro-3-deoxy-L-fuconate + NAD+ <=> 2,4-Diketo-3-deoxy-L-fuconate + NADH + H+ (R10690, EC 1.1.1.434). Catalysed by 2-dehydro-3-deoxy-L-fuconate 4-dehydrogenase: E3U26_18265.
* Ethanol <=> Acetaldehyde. Ethanol + 2 Ferricytochrome cL <=> Acetaldehyde + 2 Ferrocytochrome cL + 2 H+ (R09127, EC 1.1.2.7). Catalysed by methanol dehydrogenase (cytochrome c) subunit 1: E3U26_14470; methanol dehydrogenase (cytochrome c) subunit 2: E3U26_14485.
* Tetrachlorocatechol <=> Tetrachloro-cis,cis-muconate. Tetrachlorocatechol + Oxygen <=> Tetrachloro-cis,cis-muconate (R09134, EC 1.13.11.1). Catalysed by catechol 1,2-dioxygenase: catA.
* 2,3,5-Trichlorodienelactone <=> 2,3,5-Trichloromaleylacetate. 2,3,5-Trichlorodienelactone + H2O <=> 2,3,5-Trichloromaleylacetate (R09136, EC 3.1.1.45). Catalysed by carboxymethylenebutenolidase: E3U26_05350.
* 2,3,5-Trichloromaleylacetate <=> 2,4-Dichloro-3-oxoadipate. 2,3,5-Trichloromaleylacetate + 2 NADH + 2 H+ <=> 2,4-Dichloro-3-oxoadipate + 2 NAD+ + Hydrochloric acid (R09137, EC 1.3.1.32). Catalysed by maleylacetate reductase: E3U26_16710.
* 2,3,5-Trichloromaleylacetate <=> 2,4-Dichloro-3-oxoadipate. 2,3,5-Trichloromaleylacetate + 2 NADPH + 2 H+ <=> 2,4-Dichloro-3-oxoadipate + 2 NADP+ + Hydrochloric acid (R09138, EC 1.3.1.32). Catalysed by maleylacetate reductase: E3U26_16710.
* 3-Chloro-2-methyldienelactone <=> 3-Chloro-2-methylmaleylacetate. 3-Chloro-2-methyldienelactone + H2O <=> 3-Chloro-2-methylmaleylacetate (R09220, EC 3.1.1.45). Catalysed by carboxymethylenebutenolidase: E3U26_05350.
* 2-Chloro-5-methyl-cis-dienelactone <=> 2-Chloro-5-methylmaleylacetate. 2-Chloro-5-methyl-cis-dienelactone + H2O <=> 2-Chloro-5-methylmaleylacetate (R09222, EC 3.1.1.45). Catalysed by carboxymethylenebutenolidase: E3U26_05350.
* 2-Chloro-5-methylmaleylacetate <=> 5-Methylmaleylacetate. 2-Chloro-5-methylmaleylacetate + NADH + H+ <=> 5-Methylmaleylacetate + NAD+ + Hydrochloric acid (R09223, EC 1.3.1.32). Catalysed by maleylacetate reductase: E3U26_16710.
* 5-Methylmaleylacetate <=> 2-Methyl-3-oxoadipate. 5-Methylmaleylacetate + NADH + H+ <=> 2-Methyl-3-oxoadipate + NAD+ (R09224, EC 1.3.1.32). Catalysed by maleylacetate reductase: E3U26_16710.
* D-erythro-3-Hydroxyaspartate <=> Glyoxylate + Glycine. D-erythro-3-Hydroxyaspartate <=> Glycine + Glyoxylate (R09718, EC 4.1.3.41). Catalysed by 3-hydroxy-D-aspartate aldolase: E3U26_20780.
* 1D-chiro-Inositol <=> 1-Keto-D-chiro-inositol. 1D-chiro-Inositol + NAD+ <=> 1-Keto-D-chiro-inositol + NADH + H+ (R09951, EC 1.1.1.369). Catalysed by myo-inositol 2-dehydrogenase / D-chiro-inositol 1-dehydrogenase: iolG, E3U26_21115.
* Methanesulfonic acid <=> Sulfite. Methanesulfonic acid + Reduced FMN + Oxygen <=> FMN + Sulfite + H2O + Formaldehyde (R10206, EC 1.14.14.34, 1.14.14.5). Catalysed by FMN reductase: E3U26_00390; alkanesulfonate monooxygenase: ssuD (E3U26_00400).
* Resorcinol <=> Benzene-1,2,4-triol. Resorcinol + Oxygen + NADPH + H+ <=> Benzene-1,2,4-triol + NADP+ + H2O (R05249, EC 1.14.13.219). Catalysed by resorcinol 4-hydroxylase (NADPH): E3U26_16755.
* D-erythro-3-Hydroxyaspartate <=> Iminoaspartate. D-erythro-3-Hydroxyaspartate <=> Iminoaspartate + H2O (R13464, EC 4.2.1.184). Catalysed by (3S)-3-hydroxy-D-aspartate dehydratase: E3U26_20785.

Other genes on the map
* E3U26_21920: CoA transferase [K01796; EC 5.1.99.4]
* moxJ (E3U26_14475): mxaJ protein [K16254]
* moxG (E3U26_14480): cytochrome c-L [K16255]
* E3U26_15755: 3-keto-5-aminohexanoate cleavage protein [K27848; EC 2.3.1.318]
* E3U26_20775: ornithine cyclodeaminase family protein [K28178; EC 1.4.1.29]

Modules complete in this genome
* Pentose phosphate pathway (Pentose phosphate cycle) (M00004)
* Pentose phosphate pathway, oxidative phase, glucose-6P => ribulose-5P (M00006)
* Pentose phosphate pathway, non-oxidative phase, fructose-6P => ribose-5P (M00007)
* Entner-Doudoroff pathway, glucose-6P => glyceraldehyde-3P + pyruvate (M00008)
* Ethylmalonyl pathway (M00373)
* Denitrification, nitrate => nitrogen (M00529)
* Assimilatory nitrate reduction, nitrate => ammonia (M00531)
* Benzoate degradation, benzoate => catechol / methylbenzoate => methylcatechol (M00551)
* Sulfur oxidation, SOX system, thiosulfate => sulfate (M00595)
* Catechol ortho-cleavage, catechol => 3-oxoadipate (M00568)
* Phosphate acetyltransferase-acetate kinase pathway, acetyl-CoA => acetate (M00579)
* Reductive pentose phosphate cycle (Calvin cycle) (M00165)
* CAM (Crassulacean acid metabolism), light (M00169)
* Ectoine degradation, ectoine => aspartate (M00919)
* Methylcitrate cycle (M00982)

Related pathways
* Glycolysis / Gluconeogenesis; Citrate cycle (TCA cycle); Pentose phosphate pathway; Fructose and mannose metabolism; Ascorbate and aldarate metabolism; Purine metabolism; Glycine, serine and threonine metabolism; Lysine biosynthesis; Lysine degradation; Tyrosine metabolism; Phenylalanine metabolism; Chlorocyclohexane and chlorobenzene degradation; Benzoate degradation; Fluorobenzoate degradation; Phosphonate and phosphinate metabolism; Inositol phosphate metabolism; Pyruvate metabolism; Xylene degradation; Toluene degradation; Polycyclic aromatic hydrocarbon degradation; Chloroalkane and chloroalkene degradation; Naphthalene degradation; Aminobenzoate degradation; Glyoxylate and dicarboxylate metabolism; Nitrotoluene degradation; Ethylbenzene degradation; Styrene degradation; Methane metabolism; Carbon fixation by Calvin cycle; Other carbon fixation pathways; Vitamin B6 metabolism; Nicotinate and nicotinamide metabolism; Pinene, camphor and geraniol degradation; Nitrogen metabolism; Sulfur metabolism; Caprolactam degradation
